Path2Models BMID000000141060: Terpenoid backbone biosynthesis
Organism: Burkholderia pseudomallei (strain 668)
17 reactions and 30 genes.
The model assigns no subsystems; reactions are grouped by the KEGG pathway of their KEGG reaction, so a group may be only a fragment of its pathway. Arrows are two-way because the pipeline did not curate directions.

1. Acetyl-CoA:acetyl-CoA C-acetyltransferase (MNXR341_i), EC 2.3.1.16, 2.3.1.9
   CoA + acetoacetyl-CoA(4-) ⇌ 2 acetyl-CoA(4-)  (intracellular)
   Genes: BURPS668_0074 or BURPS668_0396 or BURPS668_2160 or BURPS668_2165 or BURPS668_2292

2. 1-Deoxy-D-xylulose-5-phosphate pyruvate-lyase (carboxylating) (MNXR1819_i), EC 2.2.1.7
   H(+) + pyruvate + D-glyceraldehyde 3-phosphate ⇌ CO(2) + 1-deoxy-D-xylulose 5-phosphate(2-)  (intracellular)
   Genes: BURPS668_A2534 or MetaCyc_GJ9C_6455_MONOMER

3. 1-Deoxy-D-xylulose-5-phosphate isomeroreductase (MNXR1818_i), EC 1.1.1.267
   H(+) + NADPH + 1-deoxy-D-xylulose 5-phosphate(2-) ⇌ 2-C-methyl-D-erythritol 4-phosphate(2-) + NADP(+)  (intracellular)
   Genes: BURPS668_2431 or MetaCyc_GJ9C_2425_MONOMER

4. CTP: 2-C-Methyl-D-erythritol 4-phosphate cytidylyltransferase (MNXR3483_i), EC 2.7.7.60
   H(+) + diphosphate(3-) + 4-CDP-2-C-methyl-D-erythritol(2-) ⇌ H(+) + 2-C-methyl-D-erythritol 4-phosphate(2-) + CTP(3-)  (intracellular)
   Genes: BURPS668_2358 or MetaCyc_GJ9C_2352_MONOMER

5. dimethyallyl diphosphate:NADP+ oxidoreductase (MNXR57608_i), EC 1.17.1.2
   Dimethylallyl diphosphate + H2O + NADP(+) ⇌ H(+) + NADPH + 1-hydroxy-2-methyl-2-(E)-butenyl 4-diphosphate  (intracellular)
   Genes: BURPS668_0981 or BURPS668_A3054 or MetaCyc_GJ9C_6964_MONOMER or MetaCyc_GJ9C_980_MONOMER

6. (E)-4-hydroxy-3-methylbut-2-en-1-yl-diphosphate:oxidized ferredoxin oxidoreductase (hydrating) (MNXR57061_i), EC 1.17.7.1
   H(+) + 2-C-methyl-D-erythritol 2,4-cyclic diphosphate(2-) + 2 reduced ferredoxin ⇌ 2 oxidized ferredoxin + H2O + 1-hydroxy-2-methyl-2-(E)-butenyl 4-diphosphate  (intracellular)
   Genes: BURPS668_2190 or MetaCyc_GJ9C_2184_MONOMER

7. R08210 (MNXR55241_i), EC 1.17.1.2
   Dimethylallyl diphosphate + H2O + NAD(+) ⇌ H(+) + NADH(2-) + 1-hydroxy-2-methyl-2-(E)-butenyl 4-diphosphate  (intracellular)
   Genes: BURPS668_0981 or BURPS668_A3054

8. isopentenyl-diphosphate:NAD(P)+ oxidoreductase (MNXR57060_i), EC 1.17.1.2
   H2O + NADP(+) + Isopentenyl diphosphate ⇌ H(+) + NADPH + 1-hydroxy-2-methyl-2-(E)-butenyl 4-diphosphate  (intracellular)
   Genes: BURPS668_0981 or BURPS668_A3054 or MetaCyc_GJ9C_6964_MONOMER or MetaCyc_GJ9C_980_MONOMER

9. isopentenyl-diphosphate:NAD+ oxidoreductase (MNXR55660_i), EC 1.17.1.2
   H2O + NAD(+) + Isopentenyl diphosphate ⇌ H(+) + NADH(2-) + 1-hydroxy-2-methyl-2-(E)-butenyl 4-diphosphate  (intracellular)
   Genes: BURPS668_0981 or BURPS668_A3054

10. ATP:4-(Cytidine 5'-diphospho)-2-C-methyl-D-erythritol 2-phosphotransferase (MNXR1102_i), EC 2.7.1.148
   H(+) + 4-CDP-2-C-methyl-D-erythritol 2-phosphate + ADP ⇌ 4-CDP-2-C-methyl-D-erythritol(2-) + ATP  (intracellular)
   Genes: BURPS668_0571 or MetaCyc_GJ9C_570_MONOMER

11. 2-Phospho-4-(cytidine 5'-diphospho)-2-C-methyl-D-erythritol CMP-lyase (cyclizing) (MNXR3474_i), EC 4.6.1.12
   4-CDP-2-C-methyl-D-erythritol 2-phosphate ⇌ 2-C-methyl-D-erythritol 2,4-cyclic diphosphate(2-) + CMP  (intracellular)
   Genes: BURPS668_2357 or MetaCyc_GJ9C_2351_MONOMER

12. CAAX protease (MNXR61243_i), EC 3.4.22.-, 3.4.24.84
   H2O + S-Farnesyl protein ⇌ a peptide + Protein C-terminal S-farnesyl-L-cysteine  (intracellular)
   Genes: BURPS668_2849

13. Isopentenyl-diphosphate delta3-delta2-isomerase (MNXR55657_i), EC 5.3.3.2
   Dimethylallyl diphosphate ⇌ Isopentenyl diphosphate  (intracellular)

14. GPPSYN-RXN (MNXR55238_i), EC 2.5.1.1, 2.5.1.10, 2.5.1.29
   Dimethylallyl diphosphate + Isopentenyl diphosphate ⇌ Geranyl diphosphate + diphosphate(3-)  (intracellular)
   Genes: BURPS668_A1720 or BURPS668_A2535 or MetaCyc_GJ9C_5667_MONOMER

15. Geranyl-diphosphate:isopentenyl-diphosphate geranyltrans-transferase (MNXR55607_i), EC 2.5.1.1, 2.5.1.10, 2.5.1.29
   Geranyl diphosphate + Isopentenyl diphosphate ⇌ diphosphate(3-) + Farnesyl diphosphate  (intracellular)
   Genes: BURPS668_A1720 or BURPS668_A2535 or MetaCyc_GJ9C_6456_MONOMER

16. (2E,6E)-farnesyl-diphosphate:isopentenyl-diphosphate cistransferase (adding 8 isopentenyl units) (MNXR55990_i), EC 2.5.1.31
   Farnesyl diphosphate + 8 Isopentenyl diphosphate ⇌ 8 diphosphate(3-) + Undecaprenyl diphosphate  (intracellular)
   Genes: BURPS668_2433 or MetaCyc_GJ9C_2427_MONOMER

17. (2E,6E)-farnesyl-diphosphate:isopentenyl-diphosphate farnesyltranstransferase (adding 5 isopentenyl units) (MNXR55805_i), EC 2.5.1.90
   Farnesyl diphosphate + 5 Isopentenyl diphosphate ⇌ 5 diphosphate(3-) + all-trans-Octaprenyl diphosphate  (intracellular)
   Genes: BURPS668_3491 or MetaCyc_GJ9C_3484_MONOMER

Genes: BURPS668_0074, BURPS668_0396, BURPS668_2160, BURPS668_2165, BURPS668_2292, BURPS668_A2534, MetaCyc_GJ9C_6455_MONOMER, BURPS668_2431, MetaCyc_GJ9C_2425_MONOMER, BURPS668_2358, MetaCyc_GJ9C_2352_MONOMER, BURPS668_0571, MetaCyc_GJ9C_570_MONOMER, BURPS668_2357, MetaCyc_GJ9C_2351_MONOMER, BURPS668_2190, MetaCyc_GJ9C_2184_MONOMER, BURPS668_0981, BURPS668_A3054, MetaCyc_GJ9C_6964_MONOMER, MetaCyc_GJ9C_980_MONOMER, BURPS668_A1720, BURPS668_A2535, MetaCyc_GJ9C_5667_MONOMER, MetaCyc_GJ9C_6456_MONOMER, BURPS668_2433, MetaCyc_GJ9C_2427_MONOMER, BURPS668_3491, MetaCyc_GJ9C_3484_MONOMER, BURPS668_2849